Cardiolipin Biosynthesis CL(i-13:0/a-15:0/i-16:0/i-15:0)[rac] (SMP0417720)

Organism: Mus musculus
Category: Metabolite Pathway / Metabolic

Summary
Cardiolipin (CL) is an important component of the inner mitochondrial membrane where it constitutes about 20% of the total lipid composition. It is essential for the optimal function of numerous enzymes that are involved in mitochondrial energy metabolism (Wikipedia). Cardiolipin biosynthesis occurs mainly in the mitochondria, but there also exists an alternative synthesis route for CDP-diacylglycerol that takes place in the endoplasmic reticulum. This second route may supplement this pathway. All membrane-localized enzymes are coloured dark green in the image. First, dihydroxyacetone phosphate (or glycerone phosphate) from glycolysis is used by the cytosolic enzyme glycerol-3-phosphate dehydrogenase [NAD(+)] to synthesize sn-glycerol 3-phosphate. Second, the mitochondrial outer membrane enzyme glycerol-3-phosphate acyltransferase esterifies an acyl-group to the sn-1 position of sn-glycerol 3-phosphate to form 1-acyl-sn-glycerol 3-phosphate (lysophosphatidic acid or LPA). Third, the enzyme 1-acyl-sn-glycerol-3-phosphate acyltransferase converts LPA into phosphatidic acid (PA or 1,2-diacyl-sn-glycerol 3-phosphate) by esterifying an acyl-group to the sn-2 position of the glycerol backbone. PA is then transferred to the inner mitochondrial membrane to continue cardiolipin synthesis. Fourth, magnesium-dependent phosphatidate cytidylyltransferase catalyzes the conversion of PA into CDP-diacylglycerol. Fifth, CDP-diacylglycerol--glycerol-3-phosphate 3-phosphatidyltransferase synthesizes phosphatidylglycerophosphate (PGP). Sixth, phosphatidylglycerophosphatase and protein-tyrosine phosphatase dephosphorylates PGP to form phosphatidylglycerol (PG). Last, cardiolipin synthase catalyzes the synthesis of cardiolipin by transferring a phosphatidyl group from a second CDP-diacylglycerol to PG. It requires a divalent metal cation cofactor.

Proteins
Glycerol-3-phosphate dehydrogenase [NAD(+)], cytoplasmic (Gpd1, P13707); Glycerol-3-phosphate dehydrogenase [NAD(+)], cytoplasmic (Gpd1, Q5DTS5); 1-Acyl-sn-glycerol-3-phosphate acyltransferase epsilon (Agpat5, Q9D1E8); 1-acyl-sn-glycerol-3-phosphate acyltransferase epsilon (Agpat5, Q8CGN6); Phosphatidate cytidylyltransferase 2 (Cds2, Q99L43); Phosphatidate cytidylyltransferase 2 (Cds2, Q6NSU1); CDP-diacylglycerol--glycerol-3-phosphate 3-phosphatidyltransferase, mitochondrial (Pgs1, Q8BHF7); CDP-diacylglycerol--glycerol-3-phosphate 3-phosphatidyltransferase, mitochondrial (Pgs1, Q8R4R7); Phosphatidylglycerophosphatase and protein-tyrosine phosphatase 1 (Ptpmt1, Q66GT5); Phosphatidylglycerophosphatase and protein-tyrosine phosphatase 1 (Ptpmt1, Q9D622); Glycerol-3-phosphate acyltransferase; Cardiolipin synthase

Genes in the diagram
Gpam, Crls1

Metabolites
Anteisopentadecanoyl-CoA; CDP-DG(i-13:0/a-15:0); CDP-DG(i-16:0/i-15:0); Coenzyme A; Cytidine monophosphate; Cytidine triphosphate; Dihydroxyacetone phosphate; Glycerol 3-phosphate; Hydrogen Ion; Isotridecanoyl-CoA; LysoPA(i-13:0/0:0); NAD; NADH; PA(i-13:0/a-15:0); PG(16:0/16:0); PGP(i-13:0/a-15:0); Phosphate; Pyrophosphate; Water

Reactions among these elements
1. Dihydroxyacetone phosphate + NADH => Glycerol 3-phosphate + NAD; catalyst: Glycerol-3-phosphate dehydrogenase [NAD(+)], cytoplasmic (Gpd1)
2. Isotridecanoyl-CoA + Glycerol 3-phosphate => Coenzyme A + LysoPA(i-13:0/0:0); catalyst: Glycerol-3-phosphate acyltransferase
3. LysoPA(i-13:0/0:0) + Anteisopentadecanoyl-CoA => PA(i-13:0/a-15:0) + Coenzyme A; catalyst: 1-Acyl-sn-glycerol-3-phosphate acyltransferase epsilon
4. Cytidine triphosphate + PA(i-13:0/a-15:0) => Pyrophosphate + CDP-DG(i-13:0/a-15:0); catalyst: Phosphatidate cytidylyltransferase 2
5. CDP-DG(i-13:0/a-15:0) + Glycerol 3-phosphate => PGP(i-13:0/a-15:0) + Cytidine monophosphate; catalyst: CDP-diacylglycerol--glycerol-3-phosphate 3-phosphatidyltransferase, mitochondrial

References
PMID 3027100, PMID 3755721, PMID 3015943, PMID 1721057, PMID 16682971, PMID 16141072